AGORA2 Bacteroides vulgatus ERR2221273: Citric acid cycle
Organism: Bacteroides vulgatus ERR2221273
16 reactions and 14 genes.

- Citrate <-> cis-Aconitate + Water in the cytosol. aconitase (half-reaction A, Citrate hydro-lyase) (EC 4.2.1.3), encoded by unknown gene and ERR2221273.contigs.RAST.CDS.1517.
- cis-Aconitate + Water <-> Isocitrate in the cytosol. aconitase (half-reaction B, Isocitrate hydro-lyase) (EC 4.2.1.3), encoded by ERR2221273.contigs.RAST.CDS.1517 and unknown gene.
- Isocitrate + Nicotinamide adenine dinucleotide <-> 2-Oxoglutarate + Carbon dioxide + Nicotinamide adenine dinucleotide - reduced in the cytosol. isocitrate dehydrogenase NAD (EC 1.1.1.41), no gene assigned.
- Isocitrate + Nicotinamide adenine dinucleotide phosphate <-> 2-Oxoglutarate + Carbon dioxide + Nicotinamide adenine dinucleotide phosphate - reduced in the cytosol. isocitrate dehydrogenase (NADP) (EC 1.1.1.42), no gene assigned.
- Carbon dioxide + Reduced ferredoxin + Succinyl-CoA <-> 2-Oxoglutarate + Coenzyme A + Oxidized ferredoxin + proton in the cytosol. 2-oxoglutarate synthase (rev) (EC 1.2.7.3), encoded by (ERR2221273.contigs.RAST.CDS.3858 or ERR2221273.contigs.RAST.CDS.3066) or ERR2221273.contigs.RAST.CDS.3063 or (ERR2221273.contigs.RAST.CDS.3857 or ERR2221273.contigs.RAST.CDS.3064) or ERR2221273.contigs.RAST.CDS.3067.
- Citrate + Coenzyme A + proton <-> Acetyl-CoA + Water + Oxaloacetate in the cytosol. Oxaloacetate synthase, reversible (EC 2.3.3.1, 2.3.3.3, 4.1.3.7), encoded by ERR2221273.contigs.RAST.CDS.1519.
- L-malate + Nicotinamide adenine dinucleotide <-> proton + Nicotinamide adenine dinucleotide - reduced + Oxaloacetate in the cytosol. Malate Dehydrogenase (EC 1.1.1.299, 1.1.1.37), encoded by ERR2221273.contigs.RAST.CDS.3979 or ERR2221273.contigs.RAST.CDS.4424.
- ATP + Oxaloacetate <-> ADP + Carbon dioxide + Phosphoenolpyruvate in the cytosol. phosphoenolpyruvate carboxykinase (EC 4.1.1.49), encoded by ERR2221273.contigs.RAST.CDS.3855.
- Flavin adenine dinucleotide reduced + Ubiquinone-8 <-> Flavin adenine dinucleotide oxidized + Ubiquinol-8 in the cytosol. succinate dehyrdogenase (EC 1.3.99.1), encoded by ERR2221273.contigs.RAST.CDS.536 and ERR2221273.contigs.RAST.CDS.537.
- Fumarate + Menaquinol 8 -> Menaquinone 8 + Succinate in the cytosol. fumarate reductase (EC 1.3.99.1), encoded by ERR2221273.contigs.RAST.CDS.536 or (ERR2221273.contigs.RAST.CDS.536 and ERR2221273.contigs.RAST.CDS.537).
- Flavin adenine dinucleotide oxidized + Succinate <-> Flavin adenine dinucleotide reduced + Fumarate in the cytosol. succinate dehydrogenase (EC 1.3.5.2), encoded by unknown gene and ERR2221273.contigs.RAST.CDS.536 and ERR2221273.contigs.RAST.CDS.537.
- 2-Demethylmenaquinol 8 + Fumarate -> 2-Demethylmenaquinone 8 + Succinate in the cytosol. fumarate reductase (EC 1.3.99.1), encoded by ERR2221273.contigs.RAST.CDS.536 or (ERR2221273.contigs.RAST.CDS.537 and ERR2221273.contigs.RAST.CDS.536).
- Ubiquinone-8 + Succinate -> Fumarate + Ubiquinol-8 in the cytosol. succinate dehydrogenase (irreversible) (EC 1.3.5.2), encoded by ERR2221273.contigs.RAST.CDS.536 or (ERR2221273.contigs.RAST.CDS.536 and ERR2221273.contigs.RAST.CDS.537).
- Fumarate + Ubiquinol-8 -> Ubiquinone-8 + Succinate in the cytosol. fumarate reductase (EC 1.3.99.1), no gene assigned.
- ATP + Coenzyme A + Succinate <-> ADP + hydrogenphosphate + Succinyl-CoA in the cytosol. succinyl-CoA synthetase (ADP-forming) (EC 6.2.1.5), no gene assigned.
- Fumarate + Water <-> L-malate in the cytosol. Fumarase (EC 4.2.1.2), encoded by ERR2221273.contigs.RAST.CDS.3585.